One subsystem of 170187.11 (emmamglass/PATHGENN), a genome-scale metabolic model of Streptococcus pneumoniae TIGR4: 12 reactions and 8 genes.
The model file names no subsystems; reactions are grouped by the subsystem or pathway that their identifiers have in BiGG, VMH, KEGG or MetaCyc, so a group may be only a fragment of its pathway.
Identifiers like spn:SP_0291 are KEGG genes, often of other species, which seem to stand in for this genome's matching genes.

1. Gtp 8,9-Hydrolase, EC 3.5.4.16
   GTP + H2O => Formamidopyrimidine nucleoside triphosphate + H+  (cytosol)
   Genes: spn:SP_0291 or fnc:HMPREF0946_00775

2. Formamidopyrimidine Nucleoside Triphosphate Amidohydrolase, EC 3.5.4.16
   H2O + Formamidopyrimidine nucleoside triphosphate <=> Formate + 2,5-Diaminopyrimidine nucleoside triphosphate + H+  (cytosol)
   Genes: spn:SP_0291 or fnc:HMPREF0946_00775

3. 2,5-Diaminopyrimidine Nucleoside Triphosphate Mutase, EC 3.5.4.16
   2,5-Diaminopyrimidine nucleoside triphosphate <=> 2,5-Diamino-6-(5'-triphosphoryl-3',4'-trihydroxy-2'-oxopentyl)- amino-4-oxopyrimidine  (cytosol)
   Genes: spn:SP_0291 or fnc:HMPREF0946_00775

4. 2-Amino-4-Hydroxy-6-(Erythro-1,2,3-Trihydroxypropyl) Dihydropteridine Triphosphate Hydrolase, EC 3.5.4.16
   2,5-Diamino-6-(5'-triphosphoryl-3',4'-trihydroxy-2'-oxopentyl)- amino-4-oxopyrimidine => H2O + 7,8-Dihydroneopterin 3'-triphosphate  (cytosol)
   Genes: spn:SP_0291 or fnc:HMPREF0946_00775

5. Dihydroneopterin triphosphate pyrophosphatase, EC 3.6.1.-, 3.6.1.67
   H2O + 7,8-Dihydroneopterin 3'-triphosphate => Dihydroneopterin phosphate + PPi + H+  (cytosol)
   Genes: soi:I872_01805

6. Aminodeoxychorismate Synthase, EC 2.6.1.85
   L-Glutamine + Chorismate <=> L-Glutamate + ADC  (cytosol)
   Genes: spn:SP_0665

7. 7,8-dihydrofolate synthetase, EC 6.3.2.12, 6.3.2.17
   Dihydropteroate + ATP + L-Glutamate => ADP + Phosphate + H+ + Dihydrofolate  (cytosol)
   Genes: spn:SP_0197 or spn:SP_0290

8. Aminodeoxychorismate Lyase, EC 4.1.3.38
   ADC => ABEE + Pyruvate + H+  (cytosol)
   Genes: spn:SP_0665

9. (2-amino-4-hydroxy-7,8-dihydropteridin-6-yl)methyl-diphosphate:4-aminobenzoate 2-amino-4-hydroxydihydropteridine-6-methenyltransferase, EC 2.5.1.15
   2-Amino-4-hydroxy-6-hydroxymethyl-7-8-dihydropteridinediphosphate + ABEE => PPi + Dihydropteroate  (cytosol)
   Genes: snp:SPAP_0336

10. 2-Amino-4-hydroxy-6-hydroxymethyl-7,8-dihydropteridine:4-, EC 2.5.1.15
   6-hydroxymethyl dihydropterin + ABEE <=> H2O + Dihydropteroate  (cytosol)
   Genes: snp:SPAP_0336

11. Dihydroneopterin Aldolase, EC 4.1.2.25
   Dihydroneopterin <=> Glycolaldehyde + 6-hydroxymethyl dihydropterin  (cytosol)
   Genes: spn:SP_0292

12. 2-amino-4-hydroxy-6-hydroxymethyldihydropteridine diphosphokinase, EC 2.7.6.3
   ATP + 6-hydroxymethyl dihydropterin <=> AMP + 2 H+ + 2-Amino-4-hydroxy-6-hydroxymethyl-7-8-dihydropteridinediphosphate  (cytosol)
   Genes: spn:SP_0292

Subsystem: Folate biosynthesis